Path2Models BMID000000140456: Starch and sucrose metabolism
Organism: Streptococcus pneumoniae (strain JJA)
26 reactions and 30 genes.
The model assigns no subsystems; reactions are grouped by the KEGG pathway of their KEGG reaction, so a group may be only a fragment of its pathway. Arrows are two-way because the pipeline did not curate directions.

- beta-D-fructofuranose 6-phosphate(2-) <-> alpha-D-glucose 6-phosphate(2-) in the intracellular. alpha-D-Glucose 6-phosphate ketol-isomerase (EC 5.3.1.9), encoded by SPJ_2092 or MetaCyc_GI12_2057_MONOMER. KEGG R02740.
- alpha-D-glucose 6-phosphate(2-) <-> alpha-D-glucose 1-phosphate(2-) in the intracellular. alpha-D-Glucose 1-phosphate 1,6-phosphomutase (EC 5.4.2.10, 5.4.2.2, 5.4.2.5, 5.4.2.6, 5.4.2.8), encoded by SPJ_1399 or MetaCyc_GI12_1372_MONOMER. KEGG R00959.
- H(+) + diphosphate(3-) + UDP-D-glucose(2-) <-> H(+) + UTP (3-) + alpha-D-glucose 1-phosphate(2-) in the intracellular. UTP:alpha-D-glucose-1-phosphate uridylyltransferase (EC 2.7.7.9), encoded by SPJ_2113 or MetaCyc_GI12_2078_MONOMER. KEGG R00289.
- H(+) + ATP + alpha-D-glucose 1-phosphate(2-) <-> diphosphate(3-) + ADP-D-glucose in the intracellular. ATP:alpha-D-glucose-1-phosphate adenylyltransferase (EC 2.7.7.27), encoded by SPJ_1059 or SPJ_1060 or MetaCyc_GI12_1039_MONOMER or MetaCyc_GI12_1040_MONOMER. KEGG R00948.
- linear maltodextrin + ADP <-> ADP-D-glucose + linear maltodextrin in the intracellular. ADP-glucose:1,4-alpha-D-glucan 4-alpha-D-glucosyltransferase (EC 2.4.1.21), encoded by SPJ_1061. KEGG R02421, R06049.
- linear maltodextrin <-> starch in the intracellular. 1,4-alpha-D-Glucan:1,4-alpha-D-glucan 6-alpha-D-(1,4-alpha-D-glucano)-transferase (EC 2.4.1.18), encoded by SPJ_1058. KEGG R02110, R06186.
- starch <-> starch + H2O in the intracellular. 1,4-alpha-D-Glucan glucanohydrolase (EC 3.2.1.1), encoded by SPJ_1281. KEGG R02108, R06209.
- linear maltodextrin + alpha-D-glucose 1-phosphate(2-) <-> starch + phosphate in the intracellular. 1,4-alpha-D-Glucan:orthophosphate alpha-D-glucosyltransferase (EC 2.4.1.1), encoded by SPJ_2127. KEGG R02111, R06185.
- maltose <-> D-glucopyranose + linear maltodextrin in the intracellular. 1,4-alpha-D-Glucan:1,4-alpha-D-glucan 4-alpha-D-glycosyltransferase (EC 2.4.1.25), encoded by SPJ_2128. KEGG R05196, R06069.
- H2O + alpha,alpha-trehalose 6-phosphate(2-) <-> D-glucopyranose + beta-D-glucose 6-phosphate(2-) in the intracellular. alpha,alpha-Trehalose-6-phosphate phosphoglucohydrolase (EC 3.2.1.122, 3.2.1.93), encoded by SPJ_1788. KEGG R00837, R06113.
- beta-D-glucose 1-phosphate(2-) <-> beta-D-glucose 6-phosphate(2-) in the intracellular. beta-D-Glucose 1-phosphate 1,6-phosphomutase (EC 5.4.2.6), no gene assigned. KEGG R02728.
- sucrose + phosphate <-> beta-D-fructofuranose + alpha-D-glucose 1-phosphate(2-) in the intracellular. sucrose:phosphate alpha-D-glucosyltransferase (EC 2.4.1.7), encoded by SPJ_1802 or MetaCyc_GI12_1770_MONOMER. KEGG R00803, R06034.
- H(+) + ADP + beta-D-fructofuranose 6-phosphate(2-) <-> beta-D-fructofuranose + ATP in the intracellular. ATP:D-fructose 6-phosphotransferase (EC 2.7.1.1, 2.7.1.4), encoded by SPJ_1616. KEGG R00760, R00867.
- H2O + Sucrose 6-phosphate <-> beta-D-fructofuranose + alpha-D-glucose 6-phosphate(2-) in the intracellular. Sucrose 6-phosphate fructohydrolase (EC 3.2.1.26, 3.2.1.-), encoded by SPJ_1619 or SPJ_1693. KEGG R03921.
- H(+) + alpha-D-glucose 6-phosphate(2-) + ADP <-> ATP + alpha-D-glucose in the intracellular. ATP:alpha-D-glucose 6-phosphotransferase (EC 2.7.1.1, 2.7.1.2), encoded by SPJ_0619. KEGG R01786.
- sucrose + H2O <-> beta-D-fructofuranose + alpha-D-glucose in the intracellular. sucrose alpha-glucohydrolase (EC 3.2.1.20, 3.2.1.21, 3.2.1.22, 3.2.1.26, 3.2.1.48), encoded by SPJ_1619 or SPJ_1693 or MetaCyc_GI12_1589_MONOMER. KEGG R00802, R06088.
- H2O + D-glucoside <-> a primary alcohol + alpha-D-glucose in the intracellular. D-Glucoside glucohydrolase (EC 3.2.1.21), encoded by SPJ_2027. KEGG R03527.
- maltose + H2O <-> 2 alpha-D-glucose in the intracellular. maltose glucohydrolase (EC 3.2.1.20), encoded by SPJ_2128. KEGG R00028, R06084.
- H2O + alpha-D-glucose 6-phosphate(2-) <-> phosphate + alpha-D-glucose in the intracellular. alpha-D-Glucose 6-phosphate phosphohydrolase (EC 3.1.3.9), encoded by SPJ_0619. KEGG R01788.
- H2O + UDP-D-glucose(2-) + 2 NAD(+) <-> 3 H(+) + 2 NADH(2-) + UDP-alpha-D-glucuronate(3-) in the intracellular. UDP-glucose:NAD+ 6-oxidoreductase (EC 1.1.1.22), encoded by SPJ_0170 or MetaCyc_GI12_165_MONOMER. KEGG R00286.
- H2O + cellobiose <-> 2 beta-D-glucose in the intracellular. cellobiose glucohydrolase (EC 3.2.1.21), encoded by SPJ_2027. KEGG R00026.
- H2O + Cellulose <-> beta-D-glucose + Cellulose in the intracellular. 1,4-beta-D-Glucan glucohydrolase (EC 3.2.1.21), encoded by SPJ_2027. KEGG R02887, R06077.
- 2 H(+) + Sucrose 6-phosphate + Protein histidine <-> sucrose + Protein N(pi)-phospho-L-histidine in the intracellular. protein-Npi-phospho-L-histidine:sugar phosphotransferase (EC 2.7.1.69), encoded by SPJ_1617. KEGG R00811.
- 2 H(+) + alpha,alpha-trehalose 6-phosphate(2-) + Protein histidine <-> alpha,alpha-trehalose + Protein N(pi)-phospho-L-histidine in the intracellular. R02780 (EC 2.7.1.69), encoded by SPJ_0696 or SPJ_1789. KEGG R02780, R06229.
- 2 H(+) + maltose 6'-phosphate(2-) + Protein histidine <-> maltose + Protein N(pi)-phospho-L-histidine in the intracellular. Protein-N(pai)-phosphohistidine:sugar N(pai)-phosphotransferase (EC 2.7.1.69), encoded by SPJ_0696. KEGG R04111, R06236.
- sucrose + phosphate <-> sucrose 6(F)-phosphate(2-) + H2O in the intracellular. sucrose-6F-phosphate phosphohydrolase (EC 3.1.3.24), encoded by MetaCyc_GI12_1662_MONOMER. KEGG R00805, R06211.

Genes: SPJ_2092, MetaCyc_GI12_2057_MONOMER, SPJ_1399, MetaCyc_GI12_1372_MONOMER, SPJ_0619, SPJ_2113, MetaCyc_GI12_2078_MONOMER, SPJ_0170, MetaCyc_GI12_165_MONOMER, SPJ_1616, SPJ_2027, SPJ_1619, SPJ_1693, MetaCyc_GI12_1589_MONOMER, SPJ_1617, SPJ_1059, SPJ_1060, MetaCyc_GI12_1039_MONOMER, MetaCyc_GI12_1040_MONOMER, SPJ_1058, SPJ_1788, SPJ_1281, SPJ_2127, SPJ_2128, SPJ_1061, SPJ_1802, MetaCyc_GI12_1770_MONOMER, SPJ_0696, SPJ_1789, MetaCyc_GI12_1662_MONOMER